AGORA2 Escherichia coli MS 107 1: Peptide metabolism
Organism: Escherichia coli MS 107 1
18 reactions and 11 genes.

1. Hydrolysis of L-alanyl-L-aspartate (ALAASP1c), EC 3.4.11.23
   L-alanyl-L-aspartate + Water <=> L-alanine + L-aspartate  (cytosol)
   Genes: (HMPREF9345_RS17330 or WP_001018194.1) or HMPREF9345_RS07095 or HMPREF9345_RS12050 or HMPREF9345_RS04280 or HMPREF9345_RS12665 or (HMPREF9345_RS04860 or HMPREF9345_RS13255) or (HMPREF9345_RS10550 or WP_000133582.1) or (HMPREF9345_RS04860 or HMPREF9345_RS07275 or HMPREF9345_RS13255)

2. Hydrolysis of L-alanyl-L-glutamine (ALAGLN1c), EC 3.4.11.23
   L-alanyl-L-glutamine + Water <=> L-alanine + L-glutamine  (cytosol)
   Genes: (HMPREF9345_RS17330 or WP_001018194.1) or HMPREF9345_RS07095 or HMPREF9345_RS12050 or HMPREF9345_RS04280 or HMPREF9345_RS12665 or (HMPREF9345_RS13255 or HMPREF9345_RS04860) or (WP_000133582.1 or HMPREF9345_RS10550) or (HMPREF9345_RS04860 or HMPREF9345_RS07275 or HMPREF9345_RS13255)

3. Hydrolysis of L-alanyl-L-glutamate (ALAGLU1c), EC 3.4.11.23
   L-alanyl-L-glutamate + Water <=> L-alanine + L-glutamate  (cytosol)
   Genes: (HMPREF9345_RS17330 or WP_001018194.1) or HMPREF9345_RS07095 or HMPREF9345_RS12050 or HMPREF9345_RS04280 or HMPREF9345_RS12665 or (HMPREF9345_RS13255 or HMPREF9345_RS04860) or (WP_000133582.1 or HMPREF9345_RS10550) or (HMPREF9345_RS07275 or HMPREF9345_RS04860 or HMPREF9345_RS13255)

4. Hydrolysis of L-alanylglycine (ALAGLY1c), EC 3.4.11.23
   L-alanylglycine + Water <=> L-alanine + Glycine  (cytosol)
   Genes: (WP_001018194.1 or HMPREF9345_RS17330) or HMPREF9345_RS07095 or HMPREF9345_RS12050 or HMPREF9345_RS04280 or HMPREF9345_RS12665 or (HMPREF9345_RS04860 or HMPREF9345_RS13255) or (WP_000133582.1 or HMPREF9345_RS10550) or (HMPREF9345_RS04860 or HMPREF9345_RS07275 or HMPREF9345_RS13255)

5. Hydrolysis of L-alanyl-L-histidine (ALAHIS1c), EC 3.4.11.23
   L-alanyl-L-histidine + Water <=> L-alanine + L-histidine  (cytosol)
   Genes: (WP_001018194.1 or HMPREF9345_RS17330) or HMPREF9345_RS07095 or HMPREF9345_RS12050 or HMPREF9345_RS04280 or HMPREF9345_RS12665 or (HMPREF9345_RS13255 or HMPREF9345_RS04860) or (HMPREF9345_RS10550 or WP_000133582.1) or (HMPREF9345_RS07275 or HMPREF9345_RS04860 or HMPREF9345_RS13255)

6. Hydrolysis of L-alanyl-L-leucine (ALALEU1c), EC 3.4.11.23
   L-alanyl-L-leucine + Water <=> L-alanine + L-leucine  (cytosol)
   Genes: (WP_001018194.1 or HMPREF9345_RS17330) or HMPREF9345_RS07095 or HMPREF9345_RS12050 or HMPREF9345_RS04280 or HMPREF9345_RS12665 or (HMPREF9345_RS04860 or HMPREF9345_RS13255) or (HMPREF9345_RS10550 or WP_000133582.1) or (HMPREF9345_RS07275 or HMPREF9345_RS04860 or HMPREF9345_RS13255)

7. Hydrolysis of L-alanyl-L-threonine (ALATHR1c), EC 3.4.11.23
   L-alanyl-L-threonine + Water <=> L-alanine + L-threonine  (cytosol)
   Genes: (WP_001018194.1 or HMPREF9345_RS17330) or HMPREF9345_RS07095 or HMPREF9345_RS12050 or HMPREF9345_RS04280 or HMPREF9345_RS12665 or (HMPREF9345_RS13255 or HMPREF9345_RS04860) or (WP_000133582.1 or HMPREF9345_RS10550) or (HMPREF9345_RS04860 or HMPREF9345_RS07275 or HMPREF9345_RS13255)

8. Hydrolysis of L-methionyl-L-alanine (METALA1c), EC 3.4.11.23
   Water + L-methionyl-L-alanine <=> L-alanine + L-methionine  (cytosol)
   Genes: (HMPREF9345_RS17330 or WP_001018194.1) or HMPREF9345_RS07095 or HMPREF9345_RS12050 or HMPREF9345_RS04280 or HMPREF9345_RS12665 or (HMPREF9345_RS04860 or HMPREF9345_RS13255) or (WP_000133582.1 or HMPREF9345_RS10550) or (HMPREF9345_RS04860 or HMPREF9345_RS07275 or HMPREF9345_RS13255)

9. Hydrolysis of Glycyl-L-methionine (GLYMET1c), EC 3.4.11.23
   Glycyl-L-methionine + Water <=> Glycine + L-methionine  (cytosol)
   Genes: (WP_001018194.1 or HMPREF9345_RS17330) or HMPREF9345_RS07095 or HMPREF9345_RS12050 or HMPREF9345_RS04280 or HMPREF9345_RS12665 or (HMPREF9345_RS13255 or HMPREF9345_RS04860) or (HMPREF9345_RS10550 or WP_000133582.1) or (HMPREF9345_RS07275 or HMPREF9345_RS04860 or HMPREF9345_RS13255)

10. Hydrolysis of Glycyl-L-asparagine (GLYASN1c), EC 3.4.11.23
   Glycyl-L-asparagine + Water <=> L-asparagine + Glycine  (cytosol)
   Genes: (HMPREF9345_RS17330 or WP_001018194.1) or HMPREF9345_RS07095 or HMPREF9345_RS12050 or HMPREF9345_RS04280 or HMPREF9345_RS12665 or (HMPREF9345_RS04860 or HMPREF9345_RS13255) or (WP_000133582.1 or HMPREF9345_RS10550) or (HMPREF9345_RS13255 or HMPREF9345_RS07275 or HMPREF9345_RS04860)

11. Hydrolysis of Glycyl-L-aspartate (GLYASP1c), EC 3.4.11.23
   Glycyl-L-aspartate + Water <=> L-aspartate + Glycine  (cytosol)
   Genes: (WP_001018194.1 or HMPREF9345_RS17330) or HMPREF9345_RS07095 or HMPREF9345_RS12050 or HMPREF9345_RS04280 or HMPREF9345_RS12665 or (HMPREF9345_RS04860 or HMPREF9345_RS13255) or (WP_000133582.1 or HMPREF9345_RS10550) or (HMPREF9345_RS04860 or HMPREF9345_RS07275 or HMPREF9345_RS13255)

12. Hydrolysis of Glycyl-L-glutamine (GLYGLN1c), EC 3.4.11.23
   Glycyl-L-glutamine + Water <=> L-glutamine + Glycine  (cytosol)
   Genes: (WP_001018194.1 or HMPREF9345_RS17330) or HMPREF9345_RS07095 or HMPREF9345_RS12050 or HMPREF9345_RS04280 or HMPREF9345_RS12665 or (HMPREF9345_RS13255 or HMPREF9345_RS04860) or (HMPREF9345_RS10550 or WP_000133582.1) or (HMPREF9345_RS13255 or HMPREF9345_RS07275 or HMPREF9345_RS04860)

13. Hydrolysis of Glycyl-L-glutamate (GLYGLU1c), EC 3.4.11.23
   Glycyl-L-glutamate + Water <=> L-glutamate + Glycine  (cytosol)
   Genes: (WP_001018194.1 or HMPREF9345_RS17330) or HMPREF9345_RS07095 or HMPREF9345_RS12050 or HMPREF9345_RS04280 or HMPREF9345_RS12665 or (HMPREF9345_RS13255 or HMPREF9345_RS04860) or (HMPREF9345_RS10550 or WP_000133582.1) or (HMPREF9345_RS13255 or HMPREF9345_RS07275 or HMPREF9345_RS04860)

14. Hydrolysis of Glycylleucine (GLYLEUHYDROc), EC 3.4.11.2
   Glycylleucine + Water <=> Glycine + L-leucine  (cytosol)
   Genes: (HMPREF9345_RS17330 or WP_001018194.1) or HMPREF9345_RS07095 or HMPREF9345_RS12050 or HMPREF9345_RS04280 or HMPREF9345_RS12665 or (HMPREF9345_RS04860 or HMPREF9345_RS13255) or (HMPREF9345_RS10550 or WP_000133582.1) or (HMPREF9345_RS04860 or HMPREF9345_RS07275 or HMPREF9345_RS13255)

15. Hydrolysis of Glycylphenylalanine (GLYPHEHYc), EC 3.4.11.2
   Glycylphenylalanine + Water <=> Glycine + L-phenylalanine  (cytosol)
   Genes: (WP_001018194.1 or HMPREF9345_RS17330) or HMPREF9345_RS07095 or HMPREF9345_RS12050 or HMPREF9345_RS04280 or HMPREF9345_RS12665 or (HMPREF9345_RS04860 or HMPREF9345_RS13255) or (WP_000133582.1 or HMPREF9345_RS10550) or (HMPREF9345_RS07275 or HMPREF9345_RS04860 or HMPREF9345_RS13255)

16. Hydrolysis of Prolylglycine (GLYPROPRO1c), EC 3.4.13.18
   Glycylproline + Water <=> Glycine + L-proline  (cytosol)
   Genes: (HMPREF9345_RS17330 or WP_001018194.1) or HMPREF9345_RS07095 or HMPREF9345_RS12050 or HMPREF9345_RS04280 or HMPREF9345_RS12665 or (HMPREF9345_RS13255 or HMPREF9345_RS04860) or (HMPREF9345_RS10550 or WP_000133582.1) or (HMPREF9345_RS13255 or HMPREF9345_RS07275 or HMPREF9345_RS04860)

17. Hydrolysis of Glycyl-L-tyrosine (GLYTYR1c), EC 3.4.11.23
   Glycyl-L-tyrosine + Water <=> Glycine + L-tyrosine  (cytosol)
   Genes: (HMPREF9345_RS17330 or WP_001018194.1) or HMPREF9345_RS07095 or HMPREF9345_RS12050 or HMPREF9345_RS04280 or HMPREF9345_RS12665 or (HMPREF9345_RS13255 or HMPREF9345_RS04860) or (HMPREF9345_RS10550 or WP_000133582.1) or (HMPREF9345_RS13255 or HMPREF9345_RS04860 or HMPREF9345_RS07275)

18. Gly-Cys aminopeptidase (AMPTASEGC)
   Gly-Cys + Water => L-cysteine + Glycine  (cytosol)
   Genes: (HMPREF9345_RS17330 or WP_001018194.1) or HMPREF9345_RS07095 or HMPREF9345_RS12050 or HMPREF9345_RS04280 or HMPREF9345_RS12665 or (HMPREF9345_RS13255 or HMPREF9345_RS04860) or (HMPREF9345_RS10550 or WP_000133582.1) or (HMPREF9345_RS07275 or HMPREF9345_RS04860 or HMPREF9345_RS13255)